One subsystem of Genome-scale model of Yarrowia lipolytica (Halion1/dFBA-Y.lipo), a genome-scale metabolic model of Yarrowia lipolytica CLIB122: 10 reactions and 16 genes.

reaction | equation | compartment | EC | gene rule | PMID
phosphoglucosamine mutase | alpha-D-glucosamine 1-phosphate_C6H13NO8P <-> alpha-D-glucosamine 6-phosphate_C6H14NO8P | cytoplasm | 5.4.2.10 | YALI0E29579g | -
glucosamine-6-phosphate deaminase | H2O_H2O + alpha-D-glucosamine 6-phosphate_C6H14NO8P -> ammonium_H3N + D-fructose 6-phosphate_C6H11O9P | cytoplasm | 3.5.99.6 | - | -
glutamine-fructose-6-phosphate transaminase | L-glutamine_C5H10N2O3 + D-fructose 6-phosphate_C6H11O9P -> L-glutamate_C5H9NO4 + alpha-D-glucosamine 6-phosphate_C6H14NO8P | cytoplasm | 2.6.1.16 | YALI0B21428g | -
N-acetylglucosamine-6-phosphate synthase | acetyl-CoA_C23H38N7O17P3S + alpha-D-glucosamine 6-phosphate_C6H14NO8P <-> H+_p+1 + coenzyme A_C21H36N7O16P3S + N-acetyl-D-glucosamine 6-phosphate_C8H16NO9P | cytoplasm | 2.3.1.4 | YALI0D20152g | -
UDP-N-acetylglucosamine diphosphorylase | H+_p+1 + UTP_C9H15N2O15P3 + N-acetyl-alpha-D-glucosamine 1-phosphate_C8H16NO9P <-> diphosphate_H4O7P2 + UDP-N-acetyl-alpha-D-glucosamine_C17H25N3O17P2 | cytoplasm | 2.7.7.23 | YALI0E03146g | -
chitin synthase | UDP-N-acetyl-alpha-D-glucosamine_C17H25N3O17P2 -> H+_p+1 + UDP_C9H14N2O12P2 + chitin_H2O(C8H13NO5)n | cytoplasm | 2.4.1.16 | YALI0B16324g or YALI0D25938g or YALI0D03179g or YALI0C24354g or YALI0E10417g or YALI0E22198g or YALI0F28655g | -
chitin deacetylase | H2O_H2O [cytoplasm] + chitin_H2O(C8H13NO5)n [cytoplasm] -> H+_p+1 [cytoplasm] + acetate_C2H4O2 [cytoplasm] + chitosan_H2O(C6H12NO4)n [cell envelope] | several | 3.5.1.41 | YALI0F30833g | -
phosphoacetylglucosamine mutase | N-acetyl-D-glucosamine 6-phosphate_C8H16NO9P <-> N-acetyl-alpha-D-glucosamine 1-phosphate_C8H16NO9P | cytoplasm | 5.4.2.3 | YALI0E29579g | -
N-Acetyl-D-glucosamine-6-phosphate amidohydrolase | H2O_H2O + N-acetyl-D-glucosamine 6-phosphate_C8H16NO9P -> acetate_C2H4O2 + alpha-D-glucosamine 6-phosphate_C6H14NO8P | cytoplasm | 3.5.1.25 | YALI0E20163g | -
ATP:D-glucosamine 6-phosphotransferase | ATP_C10H16N5O13P3 + D-glucosamine -> H+_p+1 + ADP_C10H15N5O10P2 + alpha-D-glucosamine 6-phosphate_C6H14NO8P | cytoplasm | 2.7.1.1 | YALI0B22308g or YALI0E15488g or YALI0E20207g | -

Genes: YALI0F30833g, YALI0B16324g, YALI0D25938g, YALI0D03179g, YALI0C24354g, YALI0E10417g, YALI0E22198g, YALI0F28655g, YALI0B21428g, YALI0D20152g, YALI0E29579g, YALI0E03146g, YALI0B22308g, YALI0E15488g, YALI0E20207g, YALI0E20163g

Subsystem: Amino sugar and nucleotide sugar metabolism